# Nucleotide excision repair - Bacillus velezensis CAU B946
KEGG pathway baq03420
Organism: Bacillus velezensis CAU B946 (Prokaryotes > Bacteria > Bacilli > Bacillus)
Genes are placed on KEGG's reference pathway by orthology. The organism may not use every step.
Class: Genetic Information Processing > Replication and repair

Nucleotide excision repair (NER) is a mechanism to recognize and repair bulky DNA damage caused by compounds, environmental carcinogens, and exposure to UV-light. In humans hereditary defects in the NER pathway are linked to at least three diseases: xeroderma pigmentosum (XP), Cockayne syndrome (CS), and trichothiodystrophy (TTD). The repair of damaged DNA involves at least 30 polypeptides within two different sub-pathways of NER known as transcription-coupled repair (TCR-NER) and global genome repair (GGR-NER). TCR refers to the expedited repair of lesions located in the actively transcribed strand of genes by RNA polymerase II (RNAP II). In GGR-NER the first step of damage recognition involves XPC-hHR23B complex together with XPE complex (in prokaryotes, uvrAB complex). The following steps of GGR-NER and TCR-NER are similar.

Genes
- mfd (BACAU_0056): transcription-repair coupling factor (superfamily II helicase) [K03723; EC 5.6.2.4]
- uvrA (BACAU_3259): UvrABC system protein [K03701]
- uvrB (BACAU_3260): UvrABC system protein [K03702]
- uvrC (BACAU_2571): UvrABC system protein [K03703]

Related pathways
- RNA polymerase
